Cardiolipin Biosynthesis CL(i-14:0/16:0/i-17:0/18:2(9Z,11Z)) (SMP0315758, PW321423)

Organism: Mus musculus
Category: Metabolite Pathway / Metabolic
Propagated by homology from PW237561

Description:
Cardiolipin (CL) is an important component of the inner mitochondrial membrane where it constitutes about 20% of the total lipid composition. It is essential for the optimal function of numerous enzymes that are involved in mitochondrial energy metabolism (Wikipedia). Cardiolipin biosynthesis occurs mainly in the mitochondria, but there also exists an alternative synthesis route for CDP-diacylglycerol that takes place in the endoplasmic reticulum. This second route may supplement this pathway. All membrane-localized enzymes are coloured dark green in the image. First, dihydroxyacetone phosphate (or glycerone phosphate) from glycolysis is used by the cytosolic enzyme glycerol-3-phosphate dehydrogenase [NAD(+)] to synthesize sn-glycerol 3-phosphate. Second, the mitochondrial outer membrane enzyme glycerol-3-phosphate acyltransferase esterifies an acyl-group to the sn-1 position of sn-glycerol 3-phosphate to form 1-acyl-sn-glycerol 3-phosphate (lysophosphatidic acid or LPA). Third, the enzyme 1-acyl-sn-glycerol-3-phosphate acyltransferase converts LPA into phosphatidic acid (PA or 1,2-diacyl-sn-glycerol 3-phosphate) by esterifying an acyl-group to the sn-2 position of the glycerol backbone. PA is then transferred to the inner mitochondrial membrane to continue cardiolipin synthesis. Fourth, magnesium-dependent phosphatidate cytidylyltransferase catalyzes the conversion of PA into CDP-diacylglycerol. Fifth, CDP-diacylglycerol--glycerol-3-phosphate 3-phosphatidyltransferase synthesizes phosphatidylglycerophosphate (PGP). Sixth, phosphatidylglycerophosphatase and protein-tyrosine phosphatase dephosphorylates PGP to form phosphatidylglycerol (PG). Last, cardiolipin synthase catalyzes the synthesis of cardiolipin by transferring a phosphatidyl group from a second CDP-diacylglycerol to PG. It requires a divalent metal cation cofactor.

Proteins:
Glycerol-3-phosphate dehydrogenase [NAD(+)], cytoplasmic (Gpd1, P13707); Glycerol-3-phosphate dehydrogenase [NAD(+)], cytoplasmic (Gpd1, Q5DTS5); 1-Acyl-sn-glycerol-3-phosphate acyltransferase epsilon (Agpat5, Q9D1E8); 1-acyl-sn-glycerol-3-phosphate acyltransferase epsilon (Agpat5, Q8CGN6); Phosphatidate cytidylyltransferase 2 (Cds2, Q99L43); Phosphatidate cytidylyltransferase 2 (Cds2, Q6NSU1); CDP-diacylglycerol--glycerol-3-phosphate 3-phosphatidyltransferase, mitochondrial (Pgs1, Q8BHF7); CDP-diacylglycerol--glycerol-3-phosphate 3-phosphatidyltransferase, mitochondrial (Pgs1, Q8R4R7); Phosphatidylglycerophosphatase and protein-tyrosine phosphatase 1 (Ptpmt1, Q66GT5); Phosphatidylglycerophosphatase and protein-tyrosine phosphatase 1 (Ptpmt1, Q9D622); Glycerol-3-phosphate acyltransferase; Cardiolipin synthase

Genes in the diagram:
Gpam, Crls1

Metabolites:
CDP-DG(i-17:0/18:2(9Z,11Z)); Coenzyme A; Cytidine monophosphate; Cytidine triphosphate; Dihydroxyacetone phosphate; Glycerol 3-phosphate; Hydrogen Ion; Isotetradecanoyl-CoA; LysoPA(i-14:0/0:0); NAD; NADH; PG(16:0/16:0); Phosphate; Pyrophosphate; Water

Reactions among these elements:
1. Dihydroxyacetone phosphate + NADH => Glycerol 3-phosphate + NAD; catalyst: Glycerol-3-phosphate dehydrogenase [NAD(+)], cytoplasmic (Gpd1)
2. Isotetradecanoyl-CoA + Glycerol 3-phosphate => Coenzyme A + LysoPA(i-14:0/0:0); catalyst: Glycerol-3-phosphate acyltransferase

References:
PMID 3027100, PMID 3755721, PMID 3015943, PMID 1721057, PMID 16682971, PMID 16141072